One subsystem of SRR9220613.asm1 (Gibbons-Lab/2021_microbiome_course_data), a genome-scale metabolic model of an organism or community that the file does not name: 3 reactions and 2 genes.
The model file names no subsystems; reactions are grouped by the subsystem or pathway that their identifiers have in BiGG, VMH, KEGG or MetaCyc, so a group may be only a fragment of its pathway.

reaction | equation | compartment | EC | gene rule | PMID
L-aspartate oxidase | L-Aspartate + NAD+ → 2 H+ + Iminoaspartate + NADH | cytosol | 1.4.1.21 | k141_21_4 | -
L-aspartate oxidase | L-Aspartate + NADP+ → 2 H+ + Iminoaspartate + NADPH | cytosol | 1.4.1.21 | k141_21_4 | -
NAPRTase (rev) | H+ + Nicotinate + 5-Phospho-alpha-D-ribose 1-diphosphate ⇌ Nicotinate D-ribonucleotide + Diphosphate | cytosol | 2.4.2.11 | k141_39_485 | -

Genes: k141_21_4, k141_39_485

Subsystem: Nicotinate and nicotinamide metabolism